# Propanoate metabolism - Vogesella sp. LIG4
KEGG pathway vol00640
Organism: Vogesella sp. LIG4
Derived from the reference map by orthology, which does not show that the pathway is active here.
Only part of this genome's gene assignments is listed here.
Class: Metabolism > Carbohydrate metabolism

[Reactions]
3-Oxopropanoate => Acetyl-CoA. 3-Oxopropanoate + CoA + NAD+ <=> Acetyl-CoA + CO2 + NADH + H+ (R00705, EC 1.2.1.18, 1.2.1.27). Catalysed by malonate-semialdehyde dehydrogenase (acetylating) / methylmalonate-semialdehyde dehydrogenase: PSELUDRAFT_2045.
3-Oxopropanoate => Acetyl-CoA. 3-Oxopropanoate + CoA + NADP+ <=> Acetyl-CoA + CO2 + NADPH + H+ (R00706, EC 1.2.1.18). Catalysed by malonate-semialdehyde dehydrogenase (acetylating) / methylmalonate-semialdehyde dehydrogenase: PSELUDRAFT_2045.
(S)-Methylmalonate semialdehyde => Propanoyl-CoA. (S)-Methylmalonate semialdehyde + CoA + NAD+ <=> Propanoyl-CoA + CO2 + NADH + H+ (R00935, EC 1.2.1.27). Catalysed by malonate-semialdehyde dehydrogenase (acetylating) / methylmalonate-semialdehyde dehydrogenase: PSELUDRAFT_2045.
